Metabolic pathways - Acidithiobacillus ferrooxidans ATCC 53993 (part 5 of 6)
KEGG pathway afe01100
Organism: Acidithiobacillus ferrooxidans ATCC 53993 (Prokaryotes > Bacteria > other Pseudomonadota > Acidithiobacillus)
Projected from a reference pathway through KEGG orthologs, so not all of it need apply to this organism.

Further reactions
- Prephenate <=> Phenylpyruvate. Prephenate <=> Phenylpyruvate + H2O + CO2 (R01373, EC 4.2.1.51). Catalysed by chorismate mutase / prephenate dehydratase: Lferr_1019.
- Phenylpyruvate <=> L-Phenylalanine. L-Phenylalanine + 2-Oxoglutarate <=> Phenylpyruvate + L-Glutamate (R00694, EC 2.6.1.1, 2.6.1.9). Catalysed by aspartate aminotransferase: Lferr_1687; histidinol-phosphate aminotransferase: Lferr_1020, Lferr_2651.
- Succinate semialdehyde <=> Succinate. Succinate semialdehyde + NAD+ + H2O <=> Succinate + NADH + H+ (R00713, EC 1.2.1.16). Catalysed by succinate-semialdehyde dehydrogenase / glutarate-semialdehyde dehydrogenase: Lferr_1262.
- Succinate semialdehyde <=> Succinate. Succinate semialdehyde + NADP+ + H2O <=> Succinate + NADPH + H+ (R00714, EC 1.2.1.16, 1.2.1.79). Catalysed by succinate-semialdehyde dehydrogenase / glutarate-semialdehyde dehydrogenase: Lferr_1262.
- alpha-D-Glucose 6-phosphate <=> D-Glucose 1-phosphate. D-Glucose 1-phosphate <=> alpha-D-Glucose 6-phosphate (R00959, EC 5.4.2.2). Catalysed by phosphoglucomutase: Lferr_1963.
- L-Arogenate <=> L-Phenylalanine. L-Arogenate <=> L-Phenylalanine + H2O + CO2 (R00691, EC 4.2.1.51). Catalysed by chorismate mutase / prephenate dehydratase: Lferr_1019.
- Tetrathionate <=> Sulfur + Thiosulfate + Sulfate. Tetrathionate + H2O <=> Thiosulfate + Sulfur + Sulfate + H+ (R13400, EC 3.12.1.-). Catalysed by tetrathionate hydrolase: Lferr_0030.
- Hexadecanoic acid <=> Palmitoyl-CoA. ATP + Hexadecanoic acid + CoA <=> AMP + Palmitoyl-CoA + Diphosphate (R01280, EC 6.2.1.3). Catalysed by long-chain-fatty-acid---CoA ligase: Lferr_0397.
- Ubiquinone + NADH + H+ => Ubiquinol + NAD+. Ubiquinone + NADH + H+ + 4 H+ <=> Ubiquinol + NAD+ + 4 H+ (R11945, EC 7.1.1.2). Catalysed by NADH-quinone oxidoreductase subunit A: Lferr_2257; NADH-quinone oxidoreductase subunit B: Lferr_2042, Lferr_2256; NADH-quinone oxidoreductase subunit C: Lferr_2255; NADH-quinone oxidoreductase subunit D: Lferr_2254; NADH-quinone oxidoreductase subunit E: Lferr_2253; NADH-quinone oxidoreductase subunit F: Lferr_2252; NADH-quinone oxidoreductase subunit G: Lferr_2251; NADH-quinone oxidoreductase subunit H: Lferr_2250; NADH-quinone oxidoreductase subunit I: Lferr_2249; NADH-quinone oxidoreductase subunit J: Lferr_2248; NADH-quinone oxidoreductase subunit K: Lferr_2247; NADH-quinone oxidoreductase subunit L: Lferr_2246; NADH-quinone oxidoreductase subunit M: Lferr_2245; NADH-quinone oxidoreductase subunit N: Lferr_2244.
- D-Ribose 5-phosphate <=> 5-Phospho-alpha-D-ribose 1-diphosphate. ATP + D-Ribose 5-phosphate <=> AMP + 5-Phospho-alpha-D-ribose 1-diphosphate (R01049, EC 2.7.6.1). Catalysed by ribose-phosphate pyrophosphokinase: Lferr_2385.
- 2-Oxoadipate <=> Glutaryl-CoA. 2-Oxoadipate + CoA + NAD+ <=> Glutaryl-CoA + CO2 + NADH + H+ (R01933, EC 1.2.1.-). Catalysed by dihydrolipoyl dehydrogenase: Lferr_1074, Lferr_1567, Lferr_2674.
- Presqualene diphosphate <=> 4,4'-Diapophytoene. Presqualene diphosphate <=> 4,4'-Diapophytoene + Diphosphate (R09793, EC 2.5.1.96). Catalysed by 4,4'-diapophytoene synthase: Lferr_1784.
- Malonyl-[acyl-carrier protein] + Hexadecanoyl-[acp] <=> 3-Oxostearoyl-[acp]. Hexadecanoyl-[acp] + Malonyl-[acyl-carrier protein] <=> 3-Oxostearoyl-[acp] + Acyl-carrier protein + CO2 (R07762, EC 2.3.1.179, 2.3.1.41). Catalysed by 3-oxoacyl-[acyl-carrier-protein] synthase I: Lferr_0939; 3-oxoacyl-[acyl-carrier-protein] synthase II: Lferr_1585.
- 3-Oxostearoyl-[acp] <=> (3R)-3-Hydroxyoctadecanoyl-[acyl-carrier protein]. 3-Oxostearoyl-[acp] + NADPH + H+ <=> (3R)-3-Hydroxyoctadecanoyl-[acyl-carrier protein] + NADP+ (R07763, EC 1.1.1.100). Catalysed by 3-oxoacyl-[acyl-carrier protein] reductase: Lferr_0936, Lferr_1583.
- (3R)-3-Hydroxyoctadecanoyl-[acyl-carrier protein] <=> (2E)-Octadecenoyl-[acp]. (3R)-3-Hydroxyoctadecanoyl-[acyl-carrier protein] <=> (2E)-Octadecenoyl-[acp] + H2O (R07764, EC 2.3.1.-, 4.2.1.-). Catalysed by 3-hydroxyacyl-[acyl-carrier-protein] dehydratase: Lferr_1171.
- (2E)-Octadecenoyl-[acp] <=> Octadecanoyl-[acyl-carrier protein]. (2E)-Octadecenoyl-[acp] + NADH + H+ <=> Octadecanoyl-[acyl-carrier protein] + NAD+ (R07765, EC 1.3.1.9). Catalysed by enoyl-[acyl-carrier protein] reductase I: Lferr_0582.
- Octanoic acid <=> [Lipoyl-carrier protein E2]-N6-octanoyl-L-lysine. ATP + Octanoic acid + Lipoyl-carrier protein E2 <=> [Lipoyl-carrier protein E2]-N6-octanoyl-L-lysine + AMP + Diphosphate (R12429, EC 6.3.1.20). Catalysed by lipoate---protein ligase: Lferr_2173, Lferr_2343.
- Retinol <=> Retinal. Retinol + NAD+ <=> Retinal + NADH + H+ (R02124, EC 1.1.1.1). Catalysed by S-(hydroxymethyl)glutathione dehydrogenase / alcohol dehydrogenase: Lferr_0845; alcohol dehydrogenase, propanol-preferring: Lferr_0165, Lferr_1744.
- CoA <=> Acyl-carrier protein. CoA + Apo-[acyl-carrier protein] <=> Adenosine 3',5'-bisphosphate + Acyl-carrier protein (R01625, EC 2.7.8.7). Catalysed by holo-[acyl-carrier protein] synthase: Lferr_1125.
- 2,5-Dichloro-4-oxohex-2-enedioate <=> 2,5-Dichloro-carboxymethylenebut-2-en-4-olide. 2,5-Dichloro-carboxymethylenebut-2-en-4-olide + H2O <=> 2,5-Dichloro-4-oxohex-2-enedioate (R06835, EC 3.1.1.45). Catalysed by carboxymethylenebutenolidase: Lferr_1865.
- L-Glutamate <=> L-Glutamine. L-Glutamine + H2O <=> L-Glutamate + Ammonia (R00256, EC 6.3.5.5). Catalysed by carbamoyl-phosphate synthase large subunit: Lferr_0789; carbamoyl-phosphate synthase small subunit: Lferr_0790.
- L-Glutamate <=> D-Glutamate (R00260, EC 5.1.1.3). Catalysed by glutamate racemase: Lferr_2463.
- 2-Oxoglutarate <=> L-Glutamate. 2 L-Glutamate + NADP+ <=> L-Glutamine + 2-Oxoglutarate + NADPH + H+ (R00114, EC 1.4.1.13). Catalysed by glutamate synthase (NADPH) large chain: Lferr_0878; glutamate synthase (NADPH) small chain: Lferr_0877.
- (4R)-4-Hydroxy-2-oxoglutarate <=> L-erythro-4-Hydroxyglutamate. L-erythro-4-Hydroxyglutamate + 2-Oxoglutarate <=> (4R)-4-Hydroxy-2-oxoglutarate + L-Glutamate (R05052, EC 2.6.1.1). Catalysed by aspartate aminotransferase: Lferr_1687.
- Glyoxylate <=> Glycolate. Glycolate + Acceptor <=> Glyoxylate + Reduced acceptor (R00476, EC 1.1.99.14). Catalysed by glycolate dehydrogenase FAD-linked subunit: Lferr_1362; glycolate dehydrogenase FAD-binding subunit: Lferr_1361; glycolate dehydrogenase iron-sulfur subunit: Lferr_1360.
- Ammonia <=> Hydroxylamine. Ammonia + NAD+ + H2O <=> Hydroxylamine + NADH + H+ (R00143, EC 1.7.99.1). Catalysed by hydroxylamine reductase: Lferr_1355.
- Acetate <=> Acetyl adenylate. ATP + Acetate <=> Diphosphate + Acetyl adenylate (R00316, EC 6.2.1.1). Catalysed by acetyl-CoA synthetase: Lferr_1637.
- Acetyl adenylate <=> Acetyl-CoA. Acetyl adenylate + CoA <=> AMP + Acetyl-CoA (R00236, EC 6.2.1.1). Catalysed by acetyl-CoA synthetase: Lferr_1637.
- Acetaldehyde <=> Acetate. Acetaldehyde + NADP+ + H2O <=> Acetate + NADPH + H+ (R00711, EC 1.2.1.-). Catalysed by aldehyde dehydrogenase: Lferr_1790.
- Methylphosphonate <=> alpha-D-Ribose 1-methylphosphonate 5-triphosphate. ATP + Methylphosphonate <=> alpha-D-Ribose 1-methylphosphonate 5-triphosphate + Adenine (R10185, EC 2.7.8.37). Catalysed by alpha-D-ribose 1-methylphosphonate 5-triphosphate synthase subunit PhnL: Lferr_1930; alpha-D-ribose 1-methylphosphonate 5-triphosphate synthase subunit PhnI: Lferr_1927; alpha-D-ribose 1-methylphosphonate 5-triphosphate synthase subunit PhnH: Lferr_1926; alpha-D-ribose 1-methylphosphonate 5-triphosphate synthase subunit PhnG: Lferr_1925.
- alpha-D-Ribose 1-methylphosphonate 5-triphosphate <=> alpha-D-Ribose 1-methylphosphonate 5-phosphate. alpha-D-Ribose 1-methylphosphonate 5-triphosphate + H2O <=> alpha-D-Ribose 1-methylphosphonate 5-phosphate + Diphosphate (R10186, EC 3.6.1.63). Catalysed by alpha-D-ribose 1-methylphosphonate 5-triphosphate diphosphatase: Lferr_1931.
- alpha-D-Ribose 1-methylphosphonate 5-phosphate <=> alpha-D-Ribose 1,2-cyclic phosphate 5-phosphate. alpha-D-Ribose 1-methylphosphonate 5-phosphate + S-Adenosyl-L-methionine + Reduced acceptor <=> alpha-D-Ribose 1,2-cyclic phosphate 5-phosphate + Methane + L-Methionine + 5'-Deoxyadenosine + Acceptor (R10204, EC 4.7.1.1). Catalysed by alpha-D-ribose 1-methylphosphonate 5-phosphate C-P lyase: Lferr_1928.
- alpha-D-Ribose 1,2-cyclic phosphate 5-phosphate <=> D-Ribose 1,5-bisphosphate. alpha-D-Ribose 1,2-cyclic phosphate 5-phosphate + H2O <=> D-Ribose 1,5-bisphosphate (R10205, EC 3.1.4.55). Catalysed by phosphoribosyl 1,2-cyclic phosphate phosphodiesterase: Lferr_1107.
- D-Ribose 1,5-bisphosphate <=> 5-Phospho-alpha-D-ribose 1-diphosphate. D-Ribose 1,5-bisphosphate + ATP <=> 5-Phospho-alpha-D-ribose 1-diphosphate + ADP (R06836, EC 2.7.4.23). Catalysed by ribose 1,5-bisphosphokinase: Lferr_1933.
- Pyruvate <=> Acetyl-CoA. Pyruvate + CoA + NAD+ <=> Acetyl-CoA + CO2 + NADH + H+ (R00209, EC 1.2.1.104). Catalysed by pyruvate dehydrogenase E1 component subunit alpha: Lferr_1490, Lferr_2676; pyruvate dehydrogenase E1 component subunit beta: Lferr_1489, Lferr_2675; dihydrolipoyl dehydrogenase: Lferr_1074, Lferr_1567, Lferr_2674; pyruvate dehydrogenase E2 component (dihydrolipoyllysine-residue acetyltransferase): Lferr_1488.
- Pyruvate <=> (R)-Lactate. (R)-Lactate + NAD+ <=> Pyruvate + NADH + H+ (R00704, EC 1.1.1.28). Catalysed by D-lactate dehydrogenase: Lferr_2757.
- Pyruvate <=> L-Cysteine. L-Cysteine + H2O <=> Hydrogen sulfide + Pyruvate + Ammonia (R00782, EC 4.4.1.13). Catalysed by cysteine-S-conjugate beta-lyase: Lferr_0415.
- L-Cystine <=> Thiocysteine. L-Cystine + H2O <=> Pyruvate + Ammonia + Thiocysteine (R02408, EC 4.4.1.13). Catalysed by cysteine-S-conjugate beta-lyase: Lferr_0415.
- L-Cysteate <=> 3-Sulfopyruvate. L-Cysteate + 2-Oxoglutarate <=> 3-Sulfopyruvate + L-Glutamate (R02433, EC 2.6.1.1). Catalysed by aspartate aminotransferase: Lferr_1687.
- D-Alanine <=> D-Alanyl-D-alanine. ATP + 2 D-Alanine <=> ADP + Orthophosphate + D-Alanyl-D-alanine (R01150, EC 6.3.2.4). Catalysed by D-alanine-D-alanine ligase: Lferr_0382.
- 3-Sulfinylpyruvate <=> 3-Sulfino-L-alanine. 3-Sulfino-L-alanine + 2-Oxoglutarate <=> 3-Sulfinylpyruvate + L-Glutamate (R02619, EC 2.6.1.1). Catalysed by aspartate aminotransferase: Lferr_1687.
- L-Cysteine + [Enzyme]-cysteine <=> [Enzyme]-S-sulfanylcysteine. [Enzyme]-cysteine + L-Cysteine <=> [Enzyme]-S-sulfanylcysteine + L-Alanine (R07460, EC 2.8.1.7). Catalysed by cysteine desulfurase: Lferr_0188, Lferr_0822, Lferr_1225, Lferr_1253.
- Mercaptopyruvate <=> L-Cysteine. L-Cysteine + 2-Oxoglutarate <=> Mercaptopyruvate + Glutamate (R00896, EC 2.6.1.1). Catalysed by aspartate aminotransferase: Lferr_1687.
- Phosphoenolpyruvate <=> Pyruvate. Nucleoside triphosphate + Pyruvate <=> NDP + Phosphoenolpyruvate (R02320, EC 2.7.1.40). Catalysed by pyruvate kinase: Lferr_0897, Lferr_1478, Lferr_2850.
- Oxaloacetate <=> L-Aspartate. L-Aspartate + H2O + Oxygen <=> Oxaloacetate + Ammonia + Hydrogen peroxide (R00357, EC 1.4.3.16). Catalysed by L-aspartate oxidase: Lferr_1114.
- 2-Oxoglutarate <=> Succinyl-CoA. 2-Oxoglutarate + CoA + NAD+ <=> Succinyl-CoA + CO2 + NADH + H+ (R08549, EC 1.2.1.105). Catalysed by dihydrolipoyl dehydrogenase: Lferr_1074, Lferr_1567, Lferr_2674.
- Long-chain acyl-[acyl-carrier protein] <=> 5'-Methylthioadenosine. Acyl-[acyl-carrier protein] + S-Adenosyl-L-methionine <=> Acyl-carrier protein + 5'-Methylthioadenosine + N-Acyl-L-homoserine lactone (R08940, EC 2.3.1.184). Catalysed by acyl homoserine lactone synthase: Lferr_1666.
- 5'-Methylthioadenosine <=> 5'-S-Methyl-5'-thioinosine. 5'-Methylthioadenosine + H2O <=> 5'-S-Methyl-5'-thioinosine + Ammonia (R09660, EC 3.5.4.31). Catalysed by 5-methylthioadenosine/S-adenosylhomocysteine deaminase: Lferr_1502.
- 5'-S-Methyl-5'-thioinosine <=> S-Methyl-5-thio-D-ribose 1-phosphate. 5'-S-Methyl-5'-thioinosine + Orthophosphate <=> Hypoxanthine + S-Methyl-5-thio-D-ribose 1-phosphate (R09668, EC 2.4.2.44). Catalysed by 5'-methylthioinosine phosphorylase: Lferr_0535.
- 3-Fumarylpyruvate <=> Fumarate + Pyruvate. 3-Fumarylpyruvate + H2O <=> Fumarate + Pyruvate (R01085, EC 3.7.1.20). Catalysed by fumarylpyruvate hydrolase: Lferr_1188.
- Itaconate <=> Itaconyl-CoA. ATP + Itaconate + CoA <=> ADP + Orthophosphate + Itaconyl-CoA (R02404, EC 6.2.1.5). Catalysed by succinyl-CoA synthetase alpha subunit: Lferr_0589; succinyl-CoA synthetase beta subunit: Lferr_0587.
- D-Fructose 1,6-bisphosphate <=> 6-Deoxy-5-ketofructose 1-phosphate. Methylglyoxal + D-Fructose 1,6-bisphosphate <=> D-Glyceraldehyde 3-phosphate + 6-Deoxy-5-ketofructose 1-phosphate (R10049, EC 2.2.1.11). Catalysed by fructose-bisphosphate aldolase / 6-deoxy-5-ketofructose 1-phosphate synthase: Lferr_1479.
- GTP <=> Guanosine 3'-diphosphate 5'-triphosphate. ATP + GTP <=> AMP + Guanosine 3'-diphosphate 5'-triphosphate (R00429, EC 2.7.6.5). Catalysed by GTP diphosphokinase / guanosine-3',5'-bis(diphosphate) 3'-diphosphatase: Lferr_0719.
- Guanosine 3'-diphosphate 5'-triphosphate <=> Guanosine 3',5'-bis(diphosphate). Guanosine 3'-diphosphate 5'-triphosphate + H2O <=> Guanosine 3',5'-bis(diphosphate) + Orthophosphate (R03409, EC 3.6.1.11, 3.6.1.40). Catalysed by exopolyphosphatase / guanosine-5'-triphosphate,3'-diphosphate pyrophosphatase: Lferr_1158.
- Guanosine 3',5'-bis(diphosphate) <=> GDP. Guanosine 3',5'-bis(diphosphate) + H2O <=> GDP + Diphosphate (R00336, EC 3.1.7.2). Catalysed by GTP diphosphokinase / guanosine-3',5'-bis(diphosphate) 3'-diphosphatase: Lferr_0719.
- GDP <=> GTP. GTP + Pyruvate <=> GDP + Phosphoenolpyruvate (R00430, EC 2.7.1.40). Catalysed by pyruvate kinase: Lferr_0897, Lferr_1478, Lferr_2850.
- Guanine <=> GMP. GMP + Diphosphate <=> Guanine + 5-Phospho-alpha-D-ribose 1-diphosphate (R01229, EC 2.4.2.8). Catalysed by hypoxanthine phosphoribosyltransferase: Lferr_0534.
- Xanthine <=> Xanthosine 5'-phosphate. Xanthosine 5'-phosphate + Diphosphate <=> Xanthine + 5-Phospho-alpha-D-ribose 1-diphosphate (R02142, EC 2.4.2.8). Catalysed by hypoxanthine phosphoribosyltransferase: Lferr_0534.
- Xanthosine 5'-phosphate <=> Xanthosine. Xanthosine 5'-phosphate + H2O <=> Xanthosine + Orthophosphate (R02719, EC 3.1.3.5). Catalysed by 5'/3'-nucleotidase: Lferr_0628.
- Xanthosine <=> Xanthine. Xanthosine + Orthophosphate <=> Xanthine + alpha-D-Ribose 1-phosphate (R02297, EC 2.4.2.1). Catalysed by purine/pyrimidine-nucleoside phosphorylase: Lferr_0567.
- dGTP <=> dGMP. dGTP + H2O <=> dGMP + Diphosphate (R01855, EC 3.6.1.-). Catalysed by XTP/dITP diphosphohydrolase: Lferr_1976.
- dGTP <=> Deoxyguanosine. dGTP + H2O <=> Deoxyguanosine + Triphosphate (R01856, EC 3.1.5.1). Catalysed by dGTPase: Lferr_0879.
- Deoxyguanosine <=> dGMP. dGMP + H2O <=> Deoxyguanosine + Orthophosphate (R01968, EC 3.1.3.5). Catalysed by 5'/3'-nucleotidase: Lferr_0628.
- GTP <=> dGTP. GTP + Formate <=> dGTP + CO2 + H2O (R11633, EC 1.1.98.6). Catalysed by ribonucleoside-triphosphate reductase (formate): Lferr_2340.
- Folinic acid <=> 5,10-Methenyltetrahydrofolate. ATP + Folinic acid + H+ <=> ADP + Orthophosphate + 5,10-Methenyltetrahydrofolate (R02301, EC 6.3.3.2). Catalysed by 5-formyltetrahydrofolate cyclo-ligase: Lferr_1799.
- Tetrahydrofolate <=> 10-Formyltetrahydrofolate. L-Methionyl-tRNA + 10-Formyltetrahydrofolate <=> Tetrahydrofolate + N-Formylmethionyl-tRNA (R03940, EC 2.1.2.9). Catalysed by methionyl-tRNA formyltransferase: Lferr_0021.
- Tetrahydrofolate <=> 5,10-Methenyltetrahydrofolate. 5'-Phosphoribosylglycinamide + 5,10-Methenyltetrahydrofolate + H2O <=> 5'-Phosphoribosyl-N-formylglycinamide + Tetrahydrofolate (R04326, EC 2.1.2.2). Catalysed by phosphoribosylglycinamide formyltransferase 1: Lferr_1570, Lferr_1572.
- P1,P4-Bis(5'-adenosyl)tetraphosphate <=> ADP. P1,P4-Bis(5'-adenosyl)tetraphosphate + H2O <=> 2 ADP (R00125, EC 3.6.1.41). Catalysed by bis(5'-nucleosyl)-tetraphosphatase (symmetrical): Lferr_1850.
- AMP <=> Adenosine. ATP + Adenosine <=> ADP + AMP (R00185, EC 2.7.1.20). Catalysed by adenosine kinase: Lferr_0688.
- Adenosine <=> Adenine. Adenosine + Orthophosphate <=> Adenine + alpha-D-Ribose 1-phosphate (R01561, EC 2.4.2.1). Catalysed by purine-nucleoside/S-methyl-5'-thioadenosine phosphorylase / adenosine deaminase: Lferr_0594; purine/pyrimidine-nucleoside phosphorylase: Lferr_0567.
- dATP <=> dADP. dATP + Pyruvate <=> dADP + Phosphoenolpyruvate (R01138, EC 2.7.1.40). Catalysed by pyruvate kinase: Lferr_0897, Lferr_1478, Lferr_2850.
- dADP <=> dAMP. ATP + dAMP <=> ADP + dADP (R01547, EC 2.7.4.3). Catalysed by adenylate kinase: Lferr_0518.
- dAMP <=> Deoxyadenosine. dAMP + H2O <=> Deoxyadenosine + Orthophosphate (R02088, EC 3.1.3.5). Catalysed by 5'/3'-nucleotidase: Lferr_0628.
- ATP <=> dATP. ATP + Formate <=> dATP + CO2 + H2O (R11634, EC 1.1.98.6). Catalysed by ribonucleoside-triphosphate reductase (formate): Lferr_2340.
- Hypoxanthine <=> Adenine. Adenine + H2O <=> Hypoxanthine + Ammonia (R01244, EC 3.5.4.2). Catalysed by adenine deaminase: Lferr_0916.
- IMP <=> Hypoxanthine. IMP + Diphosphate <=> Hypoxanthine + 5-Phospho-alpha-D-ribose 1-diphosphate (R01132, EC 2.4.2.8). Catalysed by hypoxanthine phosphoribosyltransferase: Lferr_0534.
- Dimethylallyl diphosphate <=> tRNA containing 6-isopentenyladenosine. Dimethylallyl diphosphate + tRNA adenine <=> Diphosphate + tRNA containing 6-isopentenyladenosine (R01122, EC 2.5.1.75). Catalysed by tRNA dimethylallyltransferase: Lferr_1600.
- D-Fructose <=> D-Fructose 6-phosphate. ATP + D-Fructose <=> ADP + D-Fructose 6-phosphate (R00760, EC 2.7.1.4). Catalysed by fructokinase: Lferr_1266.
- D-Fructose 1-phosphate <=> Glycerone phosphate. D-Fructose 1-phosphate <=> Glycerone phosphate + D-Glyceraldehyde (R02568, EC 4.1.2.13). Catalysed by fructose-bisphosphate aldolase, class II: Lferr_1374, Lferr_2849; fructose-bisphosphate aldolase / 6-deoxy-5-ketofructose 1-phosphate synthase: Lferr_1479.
- D-Fructose 1-phosphate <=> 6-Deoxy-5-ketofructose 1-phosphate. Methylglyoxal + D-Fructose 1-phosphate <=> D-Glyceraldehyde + 6-Deoxy-5-ketofructose 1-phosphate (R10050, EC 2.2.1.11). Catalysed by fructose-bisphosphate aldolase / 6-deoxy-5-ketofructose 1-phosphate synthase: Lferr_1479.
- D-Mannose <=> D-Mannose 6-phosphate. Protein N(pi)-phospho-L-histidine + D-Mannose <=> Protein histidine + D-Mannose 6-phosphate (R02630, EC 2.7.1.191). Catalysed by mannose PTS system EIIA component: Lferr_2628.
- beta-D-Glucose <=> beta-D-Glucose 6-phosphate. ATP + beta-D-Glucose <=> ADP + beta-D-Glucose 6-phosphate (R01600, EC 2.7.1.2). Catalysed by glucokinase: Lferr_2462.
- alpha-D-Glucose <=> Dextrin. Dextrin + H2O <=> D-Glucose + Dextrin (R01791, EC 3.2.1.3). Catalysed by glucoamylase: Lferr_1878, Lferr_2108.
- CTP <=> CMP. CTP + H2O <=> CMP + Diphosphate (R00515, EC 3.6.1.-). Catalysed by nucleoside triphosphate pyrophosphatase: Lferr_2566.
- CMP <=> Cytidine. CMP + H2O <=> Cytidine + Orthophosphate (R00511, EC 3.1.3.5). Catalysed by 5'/3'-nucleotidase: Lferr_0628.
- Cytidine <=> Cytosine. Cytidine + Orthophosphate <=> Cytosine + alpha-D-Ribose 1-phosphate (R02296, EC 2.4.2.2). Catalysed by purine/pyrimidine-nucleoside phosphorylase: Lferr_0567.
- CDP <=> CMP. ATP + CMP <=> ADP + CDP (R00512, EC 2.7.4.25). Catalysed by CMP/dCMP kinase: Lferr_1024.
- dCTP <=> dUTP. dCTP + H2O <=> dUTP + Ammonia (R02325, EC 3.5.4.13). Catalysed by dCTP deaminase: Lferr_2286.
- dUDP <=> dUMP. ATP + dUMP <=> ADP + dUDP (R02098, EC 2.7.4.9). Catalysed by dTMP kinase: Lferr_1588.
- dUTP <=> UTP. UTP + Formate <=> dUTP + CO2 + H2O (R11635, EC 1.1.98.6). Catalysed by ribonucleoside-triphosphate reductase (formate): Lferr_2340.
- CTP <=> dCTP. CTP + Formate <=> dCTP + CO2 + H2O (R11636, EC 1.1.98.6). Catalysed by ribonucleoside-triphosphate reductase (formate): Lferr_2340.
- L-Serine <=> 5,10-Methylenetetrahydromethanopterin. L-Serine + 5,6,7,8-Tetrahydromethanopterin <=> 5,10-Methylenetetrahydromethanopterin + Glycine + H2O (R09099, EC 2.1.2.1). Catalysed by glycine hydroxymethyltransferase: Lferr_0471.
- N-Acetyl-D-glucosamine <=> N-Acetyl-alpha-D-glucosamine 1-phosphate. N-Acetyl-D-glucosamine + ATP <=> N-Acetyl-alpha-D-glucosamine 1-phosphate + ADP (R08968, EC 2.7.1.162, 2.7.1.-). Catalysed by N-acetylmuramate 1-kinase: Lferr_2642.
- Chitobiose <=> N-Acetyl-D-glucosamine. Chitobiose + H2O <=> 2 N-Acetyl-D-glucosamine (R00022, EC 3.2.1.52). Catalysed by beta-N-acetylhexosaminidase: Lferr_2447.
- Uroporphyrinogen I <=> Coproporphyrinogen I. Uroporphyrinogen I <=> Coproporphyrinogen I + 4 CO2 (R04972, EC 4.1.1.37). Catalysed by uroporphyrinogen decarboxylase: Lferr_0876.
- Heme <=> Heme O. Heme + H2O + trans,trans-Farnesyl diphosphate <=> Heme O + Diphosphate (R07411, EC 2.5.1.141). Catalysed by heme o synthase: Lferr_0785, Lferr_2741.
- L-Proline <=> Hydroxyproline. L-Proline + 2-Oxoglutarate + Oxygen <=> Hydroxyproline + Succinate + CO2 (R01252, EC 1.14.11.2). Catalysed by prolyl 4-hydroxylase: Lferr_2737.
- Hydroxyproline <=> L-1-Pyrroline-3-hydroxy-5-carboxylate. Hydroxyproline + NAD+ <=> L-1-Pyrroline-3-hydroxy-5-carboxylate + NADH + H+ (R03291, EC 1.5.1.2). Catalysed by pyrroline-5-carboxylate reductase: Lferr_0439.
- Hydroxyproline <=> L-1-Pyrroline-3-hydroxy-5-carboxylate. Hydroxyproline + NADP+ <=> L-1-Pyrroline-3-hydroxy-5-carboxylate + NADPH + H+ (R03293, EC 1.5.1.2). Catalysed by pyrroline-5-carboxylate reductase: Lferr_0439.
- alpha-D-Ribose 1-phosphate <=> D-Ribose 5-phosphate (R01057, EC 5.4.2.2). Catalysed by phosphoglucomutase: Lferr_1963.
- UMP <=> UTP. UTP + H2O <=> UMP + Diphosphate (R00662, EC 3.6.1.-). Catalysed by nucleoside triphosphate pyrophosphatase: Lferr_2566.
- UMP <=> Uridine. UMP + H2O <=> Uridine + Orthophosphate (R00963, EC 3.1.3.5). Catalysed by 5'/3'-nucleotidase: Lferr_0628.
- UMP <=> Uracil. UMP + Diphosphate <=> Uracil + 5-Phospho-alpha-D-ribose 1-diphosphate (R00966, EC 2.4.2.9). Catalysed by pyrimidine operon attenuation protein / uracil phosphoribosyltransferase: Lferr_2667.
- Thiamin diphosphate <=> Thiamin triphosphate. Thiamin diphosphate + ADP <=> Thiamin triphosphate + AMP (R11319, EC 2.7.4.3). Catalysed by adenylate kinase: Lferr_0518.
- Inositol 1-phosphate <=> myo-Inositol. Inositol 1-phosphate + H2O <=> myo-Inositol + Orthophosphate (R01185, EC 3.1.3.25). Catalysed by myo-inositol-1(or 4)-monophosphatase: Lferr_0818, Lferr_2855.
- Menaquinone <=> Menaquinol. Menaquinone + H+ + NADH <=> Menaquinol + NAD+ (R02964, EC 1.6.5.2). Catalysed by NAD(P)H dehydrogenase (quinone): Lferr_0620, Lferr_2827.
- 2-Polyprenyl-6-methoxyphenol <=> 2-Polyprenyl-6-methoxy-1,4-benzoquinone. 2-Polyprenyl-6-methoxyphenol + Oxygen <=> 2-Polyprenyl-6-methoxy-1,4-benzoquinone + H2O (R08773, EC 1.14.13.-). Catalysed by 2-octaprenyl-6-methoxyphenol hydroxylase: Lferr_2018.
- 2-Polyprenyl-6-methoxy-1,4-benzoquinone <=> 2-Polyprenyl-3-methyl-6-methoxy-1,4-benzoquinone. 2-Polyprenyl-6-methoxy-1,4-benzoquinone + S-Adenosyl-L-methionine <=> 2-Polyprenyl-3-methyl-6-methoxy-1,4-benzoquinone + S-Adenosyl-L-homocysteine (R08774). Catalysed by demethylmenaquinone methyltransferase / 2-methoxy-6-polyprenyl-1,4-benzoquinol methylase: Lferr_0466.
- 2-Polyprenyl-3-methyl-6-methoxy-1,4-benzoquinone <=> 2-Polyprenyl-3-methyl-5-hydroxy-6-methoxy-1,4-benzoquinone. 2-Polyprenyl-3-methyl-6-methoxy-1,4-benzoquinone + Reduced acceptor + Oxygen <=> 2-Polyprenyl-3-methyl-5-hydroxy-6-methoxy-1,4-benzoquinone + Acceptor + H2O (R08775, EC 1.14.13.-). Catalysed by 3-demethoxyubiquinol 3-hydroxylase: Lferr_2840.
- Links Ubiquinol and Ubiquinone. 2 Ubiquinol + Oxygen + 4 H+ <=> 2 Ubiquinone + 2 H2O + 4 H+ (R11325, EC 7.1.1.7). Catalysed by cytochrome bd ubiquinol oxidase subunit I: Lferr_1070; cytochrome bd ubiquinol oxidase subunit II: Lferr_1069.
- Links Ubiquinol and Ubiquinone. 2 Ubiquinol + Oxygen + 8 H+ <=> 2 Ubiquinone + 2 H2O + 8 H+ (R11335, EC 7.1.1.3). Catalysed by cytochrome o ubiquinol oxidase subunit II: Lferr_0781; cytochrome o ubiquinol oxidase subunit I: Lferr_0782.
- meso-2,6-Diaminoheptanedioate <=> UDP-N-acetylmuramoyl-L-alanyl-gamma-D-glutamyl-meso-2,6-diaminopimelate. ATP + UDP-N-acetylmuramoyl-L-alanyl-D-glutamate + meso-2,6-Diaminoheptanedioate <=> ADP + Orthophosphate + UDP-N-acetylmuramoyl-L-alanyl-gamma-D-glutamyl-meso-2,6-diaminopimelate (R02788, EC 6.3.2.13). Catalysed by UDP-N-acetylmuramoyl-L-alanyl-D-glutamate--2,6-diaminopimelate ligase: Lferr_0390.
- UDP-N-acetylmuramoyl-L-alanyl-gamma-D-glutamyl-meso-2,6-diaminopimelate <=> UDP-N-acetylmuramoyl-L-alanyl-D-glutamyl-6-carboxy-L-lysyl-D-alanyl-D-alanine. ATP + UDP-N-acetylmuramoyl-L-alanyl-gamma-D-glutamyl-meso-2,6-diaminopimelate + D-Alanyl-D-alanine <=> ADP + Orthophosphate + UDP-N-acetylmuramoyl-L-alanyl-D-glutamyl-6-carboxy-L-lysyl-D-alanyl-D-alanine (R04617, EC 6.3.2.10). Catalysed by UDP-N-acetylmuramoyl-tripeptide--D-alanyl-D-alanine ligase: Lferr_0389.
- UDP-N-acetylmuramoyl-L-alanyl-D-glutamyl-6-carboxy-L-lysyl-D-alanyl-D-alanine <=> Undecaprenyl-diphospho-N-acetylmuramoyl-L-alanyl-D-glutamyl-meso-2,6-diaminopimeloyl-D-alanyl-D-alanine. UDP-N-acetylmuramoyl-L-alanyl-D-glutamyl-6-carboxy-L-lysyl-D-alanyl-D-alanine + di-trans,poly-cis-Undecaprenyl phosphate <=> UMP + Undecaprenyl-diphospho-N-acetylmuramoyl-L-alanyl-D-glutamyl-meso-2,6-diaminopimeloyl-D-alanyl-D-alanine (R05630, EC 2.7.8.13). Catalysed by phospho-N-acetylmuramoyl-pentapeptide-transferase: Lferr_0388.
- Undecaprenyl-diphospho-N-acetylmuramoyl-L-alanyl-D-glutamyl-meso-2,6-diaminopimeloyl-D-alanyl-D-alanine <=> Undecaprenyl-diphospho-N-acetylmuramoyl-(N-acetylglucosamine)-L-alanyl-D-glutamyl-meso-2,6-diaminopimeloyl-D-alanyl-D-alanine. Undecaprenyl-diphospho-N-acetylmuramoyl-L-alanyl-D-glutamyl-meso-2,6-diaminopimeloyl-D-alanyl-D-alanine + UDP-N-acetyl-alpha-D-glucosamine <=> Undecaprenyl-diphospho-N-acetylmuramoyl-(N-acetylglucosamine)-L-alanyl-D-glutamyl-meso-2,6-diaminopimeloyl-D-alanyl-D-alanine + UDP (R05032, EC 2.4.1.227). Catalysed by UDP-N-acetylglucosamine--N-acetylmuramyl-(pentapeptide) pyrophosphoryl-undecaprenol N-acetylglucosamine transferase: Lferr_0385.
- D-Glucose + ADP-glucose <=> alpha,alpha-Trehalose. ADP-glucose + D-Glucose <=> alpha,alpha-Trehalose + ADP (R08946, EC 2.4.1.245). Catalysed by trehalose synthase: Lferr_1740.
- UDP-glucose <=> Sucrose. UDP-glucose + D-Fructose <=> UDP + Sucrose (R00806, EC 2.4.1.13). Catalysed by sucrose synthase: Lferr_1268.
- UDP-glucose <=> alpha,alpha-Trehalose. UDP-glucose + D-Glucose <=> alpha,alpha-Trehalose + UDP (R11306, EC 2.4.1.245). Catalysed by trehalose synthase: Lferr_1740.
- O-Succinyl-L-homoserine <=> L-Homocysteine. O-Succinyl-L-homoserine + Hydrogen sulfide <=> L-Homocysteine + Succinate (R01288, EC 2.5.1.-). Catalysed by O-succinylhomoserine sulfhydrylase: Lferr_1721.
- Nicotinate D-ribonucleotide <=> Nicotinate D-ribonucleoside. Nicotinate D-ribonucleotide + H2O <=> Nicotinate D-ribonucleoside + Orthophosphate (R03346, EC 3.1.3.5). Catalysed by 5'/3'-nucleotidase: Lferr_0628.
- NAD+ <=> NADP+. ATP + NAD+ <=> ADP + NADP+ (R00104, EC 2.7.1.23). Catalysed by NAD+ kinase: Lferr_0612.
- dGDP <=> dGTP. dGTP + Pyruvate <=> dGDP + Phosphoenolpyruvate (R01858, EC 2.7.1.40). Catalysed by pyruvate kinase: Lferr_0897, Lferr_1478, Lferr_2850.
- dGDP <=> dGMP. ATP + dGMP <=> ADP + dGDP (R02090, EC 2.7.4.8). Catalysed by guanylate kinase: Lferr_0717.
- dCDP <=> dCMP. ATP + dCMP <=> ADP + dCDP (R01665, EC 2.7.4.25). Catalysed by CMP/dCMP kinase: Lferr_1024.
- L-Alanine <=> D-Alanine (R00401, EC 5.1.1.1). Catalysed by alanine racemase: Lferr_2441.
- Indole <=> L-Tryptophan. L-Serine + Indole <=> L-Tryptophan + H2O (R00674, EC 4.2.1.20). Catalysed by tryptophan synthase alpha chain: Lferr_1726; tryptophan synthase beta chain: Lferr_1727.
- Pyridoxal phosphate <=> Pyridoxamine phosphate. Pyridoxamine phosphate + H2O + Oxygen <=> Pyridoxal phosphate + Ammonia + Hydrogen peroxide (R00277, EC 1.4.3.5). Catalysed by pyridoxamine 5'-phosphate oxidase: Lferr_0778.
- D-Glucono-1,5-lactone <=> beta-D-Glucose. beta-D-Glucose + NAD+ <=> D-Glucono-1,5-lactone + NADH + H+ (R01520, EC 1.1.1.47). Catalysed by glucose 1-dehydrogenase: Lferr_1535, Lferr_1879.
- D-Glucono-1,5-lactone <=> beta-D-Glucose. beta-D-Glucose + NADP+ <=> D-Glucono-1,5-lactone + NADPH + H+ (R01521, EC 1.1.1.47). Catalysed by glucose 1-dehydrogenase: Lferr_1535, Lferr_1879.
- Thymine <=> Thymidine. Thymidine + Orthophosphate <=> Thymine + 2-Deoxy-D-ribose 1-phosphate (R01570, EC 2.4.2.2). Catalysed by purine/pyrimidine-nucleoside phosphorylase: Lferr_0567.
